Cardiolipin Biosynthesis CL(10:0/i-14:0/16:0/21:0) (PW182756)

Organism: Homo sapiens
Category: Metabolic

Reactions among these elements
1. Dihydroxyacetone phosphate + NADH => Glycerol 3-phosphate + NAD; catalysed by Glycerol-3-phosphate dehydrogenase [NAD(+)], cytoplasmic (GPD1)
2. Decanoyl-CoA + Glycerol 3-phosphate => Coenzyme A + LysoPA(10:0/0:0); catalysed by Glycerol-3-phosphate acyltransferase (GPAM), glycerol-3-phosphate acyltransferase
3. LysoPA(10:0/0:0) + Isotetradecanoyl-CoA => Coenzyme A + PA(10:0/i-14:0); catalysed by 1-Acyl-sn-glycerol-3-phosphate acyltransferase epsilon

Proteins
Glycerol-3-phosphate dehydrogenase [NAD(+)], cytoplasmic (GPD1, P21695); 1-Acyl-sn-glycerol-3-phosphate acyltransferase epsilon (AGPAT5, Q9NUQ2); Phosphatidate cytidylyltransferase 2 (CDS2, O95674); CDP-diacylglycerol--glycerol-3-phosphate 3-phosphatidyltransferase, mitochondrial (PGS1, Q32NB8); Phosphatidylglycerophosphatase and protein-tyrosine phosphatase 1 (PTPMT1, Q8WUK0); Cardiolipin synthase (CRLS1, Q9UJA2); Glycerol-3-phosphate acyltransferase

Genes in the diagram
GPAM

Metabolites
Coenzyme A; Cytidine monophosphate; Cytidine triphosphate; Decanoyl-CoA; Dihydroxyacetone phosphate; Glycerol 3-phosphate; Hydrogen Ion; Isotetradecanoyl-CoA; LysoPA(10:0/0:0); NAD; NADH; PA(10:0/i-14:0); PG(16:0/16:0); Phosphate; Pyrophosphate; Water

Description
Cardiolipin (CL) is an important component of the inner mitochondrial membrane where it constitutes about 20% of the total lipid composition. It is essential for the optimal function of numerous enzymes that are involved in mitochondrial energy metabolism (Wikipedia). Cardiolipin biosynthesis occurs mainly in the mitochondria, but there also exists an alternative synthesis route for CDP-diacylglycerol that takes place in the endoplasmic reticulum. This second route may supplement this pathway. All membrane-localized enzymes are coloured dark green in the image. First, dihydroxyacetone phosphate (or glycerone phosphate) from glycolysis is used by the cytosolic enzyme glycerol-3-phosphate dehydrogenase [NAD(+)] to synthesize sn-glycerol 3-phosphate. Second, the mitochondrial outer membrane enzyme glycerol-3-phosphate acyltransferase esterifies an acyl-group to the sn-1 position of sn-glycerol 3-phosphate to form 1-acyl-sn-glycerol 3-phosphate (lysophosphatidic acid or LPA). Third, the enzyme 1-acyl-sn-glycerol-3-phosphate acyltransferase converts LPA into phosphatidic acid (PA or 1,2-diacyl-sn-glycerol 3-phosphate) by esterifying an acyl-group to the sn-2 position of the glycerol backbone. PA is then transferred to the inner mitochondrial membrane to continue cardiolipin synthesis. Fourth, magnesium-dependent phosphatidate cytidylyltransferase catalyzes the conversion of PA into CDP-diacylglycerol. Fifth, CDP-diacylglycerol--glycerol-3-phosphate 3-phosphatidyltransferase synthesizes phosphatidylglycerophosphate (PGP). Sixth, phosphatidylglycerophosphatase and protein-tyrosine phosphatase dephosphorylates PGP to form phosphatidylglycerol (PG). Last, cardiolipin synthase catalyzes the synthesis of cardiolipin by transferring a phosphatidyl group from a second CDP-diacylglycerol to PG. It requires a divalent metal cation cofactor.

References
PMID 16678169, PMID 21173190, PMID 22409430, PMID 18238778, PMID 16460752